Histidine metabolism in Saccharomyces cerevisiae S288C
Subsystem of The Consensus Genome-Scale Metabolic Model of Yeast (hongzhonglu/digital_cell_course), a genome-scale metabolic model of Saccharomyces cerevisiae S288C. It holds 12 reactions and 9 genes.

1. ATP phosphoribosyltransferase, EC 2.4.2.17
   ATP + PRPP => 5-phosphoribosyl-ATP + diphosphate  (cytoplasm)
   Genes: HIS1 [YER055C]
   KEGG R01071; MetaNetX MNXR96132

2. phosphoribosyl-ATP pyrophosphatase, EC 1.1.1.23, 3.5.4.19, 3.6.1.31
   5-phosphoribosyl-ATP + H2O => 1-(5-phosphoribosyl)-5'-AMP + diphosphate + H+  (cytoplasm)
   Genes: HIS4 [YCL030C]
   KEGG R04035; MetaNetX MNXR103155

3. phosphoribosyl-AMP cyclohydrolase, EC 1.1.1.23, 3.5.4.19, 3.6.1.31
   1-(5-phosphoribosyl)-5'-AMP + H2O => 1-(5-phospho-D-ribosyl)-5-[(5-phospho-D-ribosylamino)methylideneamino]imidazole-4-carboxamide  (cytoplasm)
   Genes: HIS4 [YCL030C]
   Evidence: PMID 7049842
   KEGG R04037; MetaNetX MNXR103154

4. 1-(5-phosphoribosyl)-5-[(5-phosphoribosylamino)methylideneamino)imidazole-4-carboxamide isomerase, EC 5.3.1.16
   1-(5-phospho-D-ribosyl)-5-[(5-phospho-D-ribosylamino)methylideneamino]imidazole-4-carboxamide => 5-[(5-phospho-1-deoxy-D-ribulos-1-ylamino)methylideneamino]-1-(5-phospho-D-ribosyl)imidazole-4-carboxamide  (cytoplasm)
   Genes: HIS6 [YIL020C]
   KEGG R04640; MetaNetX MNXR103169

5. Imidazole-glycerol-3-phosphate synthase, EC 2.4.2.-, 4.1.3.-
   5-[(5-phospho-1-deoxy-D-ribulos-1-ylamino)methylideneamino]-1-(5-phospho-D-ribosyl)imidazole-4-carboxamide + L-glutamine => AICAR + D-erythro-1-(imidazol-4-yl)glycerol 3-phosphate + H+ + L-glutamate  (cytoplasm)
   Genes: HIS7 [YBR248C]
   KEGG R04558; MetaNetX MNXR100811

6. imidazoleglycerol-phosphate dehydratase, EC 4.2.1.19
   D-erythro-1-(imidazol-4-yl)glycerol 3-phosphate => 3-(imidazol-4-yl)-2-oxopropyl dihydrogen phosphate + H2O  (cytoplasm)
   Genes: HIS3 [YOR202W]
   KEGG R03457; MetaNetX MNXR100813

7. histidinol-phosphate transaminase, EC 2.6.1.9
   3-(imidazol-4-yl)-2-oxopropyl dihydrogen phosphate + L-glutamate => 2-oxoglutarate + L-histidinol phosphate  (cytoplasm)
   Genes: HIS5 [YIL116W]
   KEGG R03243; MetaNetX MNXR95852

8. histidinol-phosphatase, EC 3.1.3.15
   H2O + L-histidinol phosphate => L-histidinol + phosphate  (cytoplasm)
   Genes: HIS2 [YFR025C]
   KEGG R03013; MetaNetX MNXR100642

9. histidinol dehydrogenase, EC 1.1.1.23, 3.5.4.19, 3.6.1.31
   H2O + L-histidinol + 2 NAD => 3 H+ + L-histidine + 2 NADH  (cytoplasm)
   Genes: HIS4 [YCL030C]
   KEGG R01158; MetaNetX MNXR100587

10. hnRNP arginine N-methyltransferase, EC 2.1.1.-
   L-histidine + S-adenosyl-L-methionine => H+ + N(pros)-methyl-L-histidine + S-adenosyl-L-homocysteine  (cytoplasm)
   Genes: HMT1 [YBR034C]
   Evidence: PMID 8647869
   KEGG R01159; MetaNetX MNXR141861
   Note: MetaNetX ID curated (PR #220)

11. raffinose invertase
   H2O + raffinose => D-fructose + melibiose  (extracellular)
   Evidence: PMID 4967422
   KEGG R02410; MetaNetX MNXR103420
   Note: model.S(612,2007) curated (PR #222)

12. Imidazole acetaldehyde:NAD+ oxidoreductase, EC 1.2.1.3
   H2O + NAD + Imidazole-4-acetaldehyde <=> 2 H+ + NADH + Imidazole-4-acetate  (cytoplasm)
   Genes: HFD1 [YMR110C]
   KEGG R04065; MetaNetX MNXR95745
   Note: added after new annotation (PR #142) | model.S(601,3660) curated (PR #222)